One subsystem of bin29.mdl (vicru93/Community-scale-metabolic-modelling-in-AD), a genome-scale metabolic model of an organism or community that the file does not name: 6 reactions and 9 genes.
The model file names no subsystems; reactions are grouped by the subsystem or pathway that their identifiers have in BiGG, VMH, KEGG or MetaCyc, so a group may be only a fragment of its pathway.

- D-fructose-1-phosphate <-> Glycerone-phosphate + D-Glyceraldehyde in the cytosol. D-Fructose 1-phosphate D-glyceraldehyde-3-phosphate-lyase (EC 4.1.2.13), encoded by bin29_SPAdes_re-assembly_contigs.fa_assembly.RAST.CDS.1080 and bin29_SPAdes_re-assembly_contigs.fa_assembly.RAST.CDS.1080_mRNA. Rhea 30854, 30852; KEGG R02568; MetaNetX MNXR140842, MNXR99460.
- NADP + GDP-L-fucose <-> NADPH + H+ + GDP-4-dehydro-D-rhamnose in the cytosol. GDP-L-fucose:NADP+ 4-oxidoreductase (3,5-epimerizing) (EC 1.1.1.271), encoded by bin29_SPAdes_re-assembly_contigs.fa_assembly.RAST.CDS.1116 and bin29_SPAdes_re-assembly_contigs.fa_assembly.RAST.CDS.1116_mRNA. Rhea 18888; KEGG R05692; MetaNetX MNXR138477.
- D-mannose-6-phosphate <-> D-Mannose1-phosphate in the cytosol. D-Mannose 6-phosphate 1,6-phosphomutase (EC 5.4.2.8), encoded by bin29_SPAdes_re-assembly_contigs.fa_assembly.RAST.CDS.1043 and bin29_SPAdes_re-assembly_contigs.fa_assembly.RAST.CDS.1043_mRNA. Rhea 11143; KEGG R01818; MetaNetX MNXR101729, MNXR138640.
- GTP + D-Mannose1-phosphate -> PPi + GDP-mannose in the cytosol. GTP:alpha-D-mannose-1-phosphate guanylyltransferase (EC 2.7.7.13), encoded by bin29_SPAdes_re-assembly_contigs.fa_assembly.RAST.CDS.1115. Rhea 15232; KEGG R00885; MetaNetX MNXR101375, MNXR138572.
- GDP-mannose -> H2O + GDP-4-dehydro-D-rhamnose in the cytosol. GDP-mannose 4,6-hydro-lyase (GDP-4-dehydro-6-deoxy-D-mannose-forming) (EC 4.2.1.47), encoded by bin29_SPAdes_re-assembly_contigs.fa_assembly.RAST.CDS.1117 and bin29_SPAdes_re-assembly_contigs.fa_assembly.RAST.CDS.1117_mRNA. Rhea 23823, 23821; KEGG R00888; MetaNetX MNXR100377.
- GDP + D-Mannose1-phosphate -> Phosphate + GDP-mannose in the cytosol. GDP:D-mannose-1-phosphate guanylyltransferase (EC 2.7.7.22), encoded by bin29_SPAdes_re-assembly_contigs.fa_assembly.RAST.CDS.1115. Rhea 12908; KEGG R00883; MetaNetX MNXR101376, MNXR138573.

Genes: bin29_SPAdes_re-assembly_contigs.fa_assembly.RAST.CDS.1117, bin29_SPAdes_re-assembly_contigs.fa_assembly.RAST.CDS.1117_mRNA, bin29_SPAdes_re-assembly_contigs.fa_assembly.RAST.CDS.1115, bin29_SPAdes_re-assembly_contigs.fa_assembly.RAST.CDS.1080, bin29_SPAdes_re-assembly_contigs.fa_assembly.RAST.CDS.1080_mRNA, bin29_SPAdes_re-assembly_contigs.fa_assembly.RAST.CDS.1116, bin29_SPAdes_re-assembly_contigs.fa_assembly.RAST.CDS.1116_mRNA, bin29_SPAdes_re-assembly_contigs.fa_assembly.RAST.CDS.1043, bin29_SPAdes_re-assembly_contigs.fa_assembly.RAST.CDS.1043_mRNA

Subsystem: Fructose and mannose metabolism